Vitamin B12 metabolism in Yersinia enterocolitica subsp palearctica 647 5307
Subsystem of AGORA2 Yersinia enterocolitica subsp palearctica 647 5307, a genome-scale metabolic model of Yersinia enterocolitica subsp palearctica 647 5307, version 2.01. It holds 32 reactions and 41 genes.

1. Cobinamide adenyltransferase (CBIAT), EC 2.5.1.17
   ATP + Cobinamide + H+ ⇌ Adenosyl cobinamide + triphosphate(5-)  (cytosol)
   Genes: YEPA_RS06565 or YEPA_RS11490

2. Adenosyl cobinamide kinase (ADOCBIK), EC 2.7.1.156
   Adenosyl cobinamide + ATP → Adenosyl cobinamide phosphate + ADP + H+  (cytosol)
   Genes: YEPA_RS14525 or (WP_005164785.1 or YEPA_RS12200)

3. Adenosyl cobinamide phosphate guanyltransferase (ACBIPGT), EC 2.7.1.156
   Adenosyl cobinamide phosphate + GTP + H+ → Adenosine-GDP-cobinamide + Diphosphate  (cytosol)
   Genes: 940288.3.2874_35.peg

4. Adenosylcobalamin 5-phosphate synthase (ADOCBLS), EC 3.1.3.73
   Adenosine-GDP-cobinamide + N1-(alpha-D-ribosyl)-5,6-dimethylbenzimidazole → Adenosylcobalamin + GMP + H+  (cytosol)
   Genes: 940288.3.2873_37.peg

5. Adenosyl cobinamide kinase (GTP) (ADOCBIK2), EC 2.7.1.156
   Adenosyl cobinamide + GTP → Adenosyl cobinamide phosphate + GDP + H+  (cytosol)
   Genes: YEPA_RS14525 or (YEPA_RS12200 or WP_005164785.1)

6. NADH cobIIalamin oxidoreductase (CBL2D), EC 1.16.1.4
   2 Cob(I)alamin + H+ + NAD+ ⇌ 2 Cob(II)alamin + NADH  (cytosol)
   Genes: YEPA_RS14700

7. precorrin-3B C17-methyltransferase (CPC3MT), EC 2.1.1.131
   S-Adenosyl-L-methionine + cobalt-precorrin 3 → S-Adenosyl-L-homocysteine + cobalt-precorrin 4  (cytosol)
   Genes: 940288.3.2883_9.peg or 940288.3.2884_9.peg

8. S adenosyl L methionine precorrin 1 C methyltransferase (P1CM)
   S-Adenosyl-L-methionine + Precorrin 1 ⇌ S-Adenosyl-L-homocysteine + dihydrosirohydrochlorin  (cytosol)
   Genes: YEPA_RS14725 or YEPA_RS06550 or YEPA_RS17920 or YEPA_RS06915

9. S adenosyl L methionine uroporphyrinogen III C methyltransferase (UPP3MT3)
   S-Adenosyl-L-methionine + Uroporphyrinogen III ⇌ S-Adenosyl-L-homocysteine + H+ + Precorrin 1  (cytosol)
   Genes: YEPA_RS06915 or YEPA_RS06550 or YEPA_RS14725 or YEPA_RS17920

10. precorrin-2 C20-methyltransferase (PC20M), EC 2.1.1.130
   S-Adenosyl-L-methionine + dihydrosirohydrochlorin → S-Adenosyl-L-homocysteine + H+ + Precorrin 3 A  (cytosol)
   Genes: 940288.3.2880.peg

11. sirohydrochlorin dehydrogenase (NAD) (SHCHD2), EC 1.3.1.76, 2.1.1.107
   dihydrosirohydrochlorin + NAD+ → H+ + NADH + sirohydrochlorin  (cytosol)
   Genes: 940288.3.2001_2.peg or 940288.3.2084_1_2.peg or 940288.3.2084_1_2.peg or 940288.3.2915_2.peg or 940288.3.3639_1_2.peg or 940288.3.3639_1_2.peg

12. sirohydrochlorin cobaltochelatase, irreversible (SHCHCC2), EC 4.99.1.3
   Co2+ + sirohydrochlorin → cobalt-precorrin 2 + H+  (cytosol)
   Genes: 940288.3.2881_3.peg

13. sirohydrochlorin ferrochelatase (SHCHF), EC 2.1.1.107, 1.3.1.76, 4.99.1.4
   Fe2+ + sirohydrochlorin → 3 H+ + Siroheme  (cytosol)
   Genes: YEPA_RS17920 or YEPA_RS14560 or WP_005163311.1 or YEPA_RS06915

14. Precorrin-5 C1-methyltransferase, step 2 (CPC5MT2)
   S-Adenosyl-L-methionine + Cobalt-precorrin-5b → S-Adenosyl-L-homocysteine + cobalt-precorrin 6  (cytosol)
   Genes: 940288.3.2888_13.peg

15. precorrin-6A reductase (CPC6R), EC 1.3.1.54
   cobalt-precorrin 6 + H+ + NADPH → cobalt-dihydro-precorrin 6 + NADP+  (cytosol)
   Genes: 940288.3.2882_15.peg

16. precorrin-6Y C5,15-methyltransferase (decarboxylating) (CPC6MT), EC 2.1.1.132
   2 S-Adenosyl-L-methionine + cobalt-dihydro-precorrin 6 → 2 S-Adenosyl-L-homocysteine + CO2 + cobalt-precorrin 8 + H+  (cytosol)
   Genes: 940288.3.2887_21.peg

17. precorrin-8X methylmutase (CPC8MM), EC 5.4.1.2
   cobalt-precorrin 8 ⇌ Cobyrinate  (cytosol)
   Genes: 940288.3.2889_24.peg

18. Cob(II)yrinate a,c-diamide synthase (glutamine-hydrolysing) (CYRDAS), EC 6.3.1.-
   2 ATP + Cobyrinate + 2 L-glutamine + H2O → 2 ADP + Cob(II)yrinate a,c diamide + 2 L-glutamate + H+ + Diphosphate  (cytosol)
   Genes: 940288.3.2891_27.peg

19. Oxygen Independent coproporphyrinogen-III oxidase (CPPPGO2), EC 1.3.99.22
   2 S-Adenosyl-L-methionine + Coproporphyrinogen III → 2 CO2 + 2 5-Deoxyadenosine + 2 L-methionine + Protoporphyrinogen IX  (cytosol)
   Genes: YEPA_RS01440

20. protoporphyrinogen oxidase (anaerobic) (PPPGO3), EC 1.3.3.4
   3 Fumarate + Protoporphyrinogen IX → Protoporphyrin + 3 Succinate  (cytosol)
   Genes: YEPA_RS00080

21. cob(I)yrinic acid a,c-diamide adenosyltransferase (CYRDAAT), EC 2.5.1.17
   ATP + Cob(I)yrinate a,c diamide + H+ → Adenosyl cobyrinate diamide + triphosphate(5-)  (cytosol)
   Genes: 940288.3.2005_29.peg or 940288.3.2907_31.peg or 940288.3.3429_29.peg

22. adenosylcobyric acid synthase (glutamine-hydrolysing) (ADCYRS), EC 6.3.5.10
   Adenosyl cobyrinate diamide + 4 ATP + 4 L-glutamine + 4 H2O → adenosyl-cobyric acid + 4 ADP + 4 L-glutamate + 4 H+ + 4 phosphate  (cytosol)
   Genes: 940288.3.2875.peg

23. adenosylcobinamide-phosphate synthase (ADCPS1), EC 6.3.1.10
   adenosyl-cobyric acid + 1-Aminopropan-2-ol + ATP → Adenosyl cobinamide + ADP + H+ + phosphate  (cytosol)
   Genes: 940288.3.2710.peg or 940288.3.2711.peg

24. adenosylcobinamide-phosphate synthase (ADCPS2), EC 6.3.1.10
   adenosyl-cobyric acid + D-1-Aminopropan-2-ol O-phosphate + ATP → Adenosyl cobinamide phosphate + ADP + H+ + phosphate  (cytosol)
   Genes: 940288.3.2890_33.peg

25. precorrin-3B C17-methyltransferase (PC17M), EC 2.1.1.131
   S-Adenosyl-L-methionine + Precorrin 3B → S-Adenosyl-L-homocysteine + 3 H+ + Precorrin 4  (cytosol)
   Genes: 940288.3.2883_9.peg or 940288.3.2884_9.peg

26. precorrin-4 C11-methyltransferase (PC11M), EC 2.1.1.133
   S-Adenosyl-L-methionine + Precorrin 4 → S-Adenosyl-L-homocysteine + H+ + Precorrin 5  (cytosol)
   Genes: 940288.3.2885.peg

27. precorrin-6A reductase (PC6AR), EC 1.3.1.54
   H+ + NADPH + Precorrin 6A → NADP+ + Precorrin 6B  (cytosol)
   Genes: 940288.3.2882_15.peg

28. precorrin-6Y C5,15-methyltransferase (decarboxylating) (PC6YM), EC 2.1.1.132
   2 S-Adenosyl-L-methionine + Precorrin 6B → 2 S-Adenosyl-L-homocysteine + CO2 + 2 H+ + Precorrin 8  (cytosol)
   Genes: 940288.3.2886_17.peg

29. precorrin-8X methylmutase (PC8XM), EC 5.4.1.2
   H+ + Precorrin 8 → Hydrogenobyrinate  (cytosol)
   Genes: 940288.3.2889_24.peg

30. Hydrogenobyrinate  <=> Hydrogenobyrinate a,c diamide (R05224), EC 6.3.5.9, 6.3.5.11
   2 ATP + 2 L-glutamine + H2O + Hydrogenobyrinate → 2 ADP + 2 L-glutamate + H+ + Hydrogenobyrinate a,c diamide + Diphosphate  (cytosol)
   Genes: 940288.3.2891_27.peg

31. alpha-ribazole 5-phosphate phosphatase (RZ5PP), EC 3.1.3.-
   N1-(5-Phospho-alpha-D-ribosyl)-5,6-dimethylbenzimidazole + H2O → phosphate + N1-(alpha-D-ribosyl)-5,6-dimethylbenzimidazole  (cytosol)
   Genes: YEPA_RS14515 or WP_005164975.1

32. threonine-phosphate decarboxylase (THRPD), EC 4.1.1.81
   H+ + L-Threonine O-3-phosphate → D-1-Aminopropan-2-ol O-phosphate + CO2  (cytosol)
   Genes: 940288.3.2916.peg

Genes: 940288.3.2874_35.peg, 940288.3.2710.peg, 940288.3.2711.peg, 940288.3.2890_33.peg, 940288.3.2875.peg, YEPA_RS14525, WP_005164785.1, YEPA_RS12200, 940288.3.2873_37.peg, YEPA_RS06565, YEPA_RS11490, YEPA_RS14700, 940288.3.2883_9.peg, 940288.3.2884_9.peg, 940288.3.2888_13.peg, 940288.3.2887_21.peg, 940288.3.2882_15.peg, 940288.3.2889_24.peg, YEPA_RS01440, 940288.3.2005_29.peg, 940288.3.2907_31.peg, 940288.3.3429_29.peg, 940288.3.2891_27.peg, YEPA_RS14725, YEPA_RS06550, YEPA_RS17920, YEPA_RS06915, 940288.3.2885.peg, 940288.3.2880.peg, 940288.3.2886_17.peg, YEPA_RS00080, YEPA_RS14515, WP_005164975.1, 940288.3.2881_3.peg, 940288.3.2001_2.peg, 940288.3.2084_1_2.peg, 940288.3.2915_2.peg, 940288.3.3639_1_2.peg, YEPA_RS14560, WP_005163311.1, 940288.3.2916.peg